One subsystem of AGORA2 Escherichia coli EC1847, a genome-scale metabolic model of Escherichia coli EC1847, version 2.01: 16 reactions and 31 genes.

1. ADP:alpha-D-aldose-1-phosphate adenylyltransferase
   ADP + beta-L-Aldose 1-phosphate <=> ADP-aldose + hydrogenphosphate  (cytosol)
   Genes: WP_001090366.1

2. Amide hydrolase
   Amide + Water <=> R total + Ammonium  (cytosol)
   Genes: BE12_RS02385 or WP_001301638.1

3. cyclic 2,3-diphosphoglycerate synthase
   2,3-bisphosphonato-D-glycerate(5-) + ATP + proton <=> ADP + Cyclic 2,3-bisphospho-D-glycerate + hydrogenphosphate  (cytosol)
   Genes: BE12_RS08600 or WP_001219242.1

4. D-Glyceraldehyde 3-phosphate phosphatase
   L-arginine + Glyceraldehyde 3-phosphate <=> proton + L-N2-(2-Carboxyethyl)arginine + hydrogenphosphate  (cytosol)
   Genes: BE12_RS06355 or WP_000357265.1

5. Carboxylic Acid Dissociation, EC 4.2.1.1
   Carbon dioxide + Water <=> proton + Bicarbonate  (cytosol)
   Genes: (BE12_RS24510 or WP_000658652.1 or BE12_RS23335) or WP_000651595.1
   MetaNetX MNXR2856

6. Peptidylproline Cis-Trans-Isomerase, EC 5.2.1.8
   Peptidylproline-(Omega=0) <=> Peptidylproline-(Omega=180)  (cytosol)
   Genes: WP_000861334.1
   Rhea 16240; KEGG R04273

7. Aminoacyl-tRNA Aminoacylhydrolase, EC 3.1.1.29
   N-Substituted-Aminoacyl-tRNA + Water => N-Substituted-Amino-Acid + tRNA  (cytosol)
   Genes: BE12_RS03065
   Rhea 54451; KEGG R04238

8. S-Adenosyl-L-Methionine:2- (3-Carboxy-3-Aminopropyl)-L-Histidine Methyltransferase, EC 2.1.1.98
   Peptide-2-[3-Carboxy-3-(Methylammonio)Propyl]-L-Histidine + S-Adenosyl-L-homocysteine + proton <=> Peptide-2-(3-Carboxy-3-Aminopropyl)-L-Histidine + S-Adenosyl-L-methionine  (cytosol)
   Genes: WP_000838077.1 or BE12_RS19375 or WP_000068725.1
   Rhea 36422; KEGG R04481

9. alcohol:NAD+ oxidoreductase
   2-Hydroxymethylnaphthalene + Nicotinamide adenine dinucleotide <=> 2-Naphthaldehyde + proton + Nicotinamide adenine dinucleotide - reduced  (cytosol)
   Genes: BE12_RS17430 or BE12_RS01025 or BE12_RS23395 or BE12_RS04380 or BE12_RS16160

10. alcohol:NAD+ oxidoreductase
   1-Hydroxymethylnaphthalene + Nicotinamide adenine dinucleotide <=> 1-Naphthaldehyde + proton + Nicotinamide adenine dinucleotide - reduced  (cytosol)
   Genes: BE12_RS23395 or BE12_RS01025 or BE12_RS17430 or BE12_RS16160 or BE12_RS04380

11. Orthophosphoric-monoester phosphohydrolase (alkaline optimum)
   Water + Phosphate monoester <=> proton + alcohol + hydrogenphosphate  (cytosol)
   Genes: WP_000985542.1 or WP_000114290.1

12. NAD+:peptide-diphthamide N-(ADP-D-ribosyl)transferase
   Nicotinamide adenine dinucleotide + Peptide diphthamide <=> proton + Nicotinamide + Peptide N-(ADP-D-ribosyl)diphthamide  (cytosol)
   Genes: BE12_RS00535 or WP_000477811.1

13. primary_alcohol:NAD+ oxidoreductase
   Primary alcohol + Nicotinamide adenine dinucleotide <=> Aldehyde + proton + Nicotinamide adenine dinucleotide - reduced  (cytosol)
   Genes: BE12_RS01025 or BE12_RS17430 or BE12_RS23395 or BE12_RS04380 or BE12_RS16160

14. [Acetyl-CoA carboxylase] phosphate phosphohydrolase
   [Acetyl-CoA carboxylase] phosphate + Water <=> [Acetyl-CoA carboxylase] + proton + hydrogenphosphate  (cytosol)
   Genes: WP_000057871.1 or WP_000482901.1

15. Peroxidase (Multiple Substrates), EC 1.11.1.21, 1.11.1.6, 1.11.1.7
   Hydrogen peroxide + methanol => formaldehyde + 2 Water  (cytosol)
   Genes: (BE12_RS02455 or WP_000488340.1 or BE12_RS14790 or BE12_RS19290) or (BE12_RS02455 or BE12_RS19290)
   Rhea 30694; KEGG R00602; MetaNetX MNXR103159

16. Secondary_alcohol:NAD+ oxidoreductase
   Secondary alcohol + Nicotinamide adenine dinucleotide <=> proton + Ketone + Nicotinamide adenine dinucleotide - reduced  (cytosol)
   Genes: BE12_RS23395 or BE12_RS01025 or BE12_RS17430 or BE12_RS16160 or BE12_RS04380

Genes: WP_001090366.1, BE12_RS02385, WP_001301638.1, BE12_RS08600, WP_001219242.1, BE12_RS06355, WP_000357265.1, BE12_RS24510, WP_000658652.1, BE12_RS23335, WP_000651595.1, WP_000861334.1, BE12_RS03065, WP_000838077.1, BE12_RS19375, WP_000068725.1, BE12_RS17430, BE12_RS01025, BE12_RS23395, BE12_RS04380, BE12_RS16160, WP_000985542.1, WP_000114290.1, BE12_RS00535, WP_000477811.1, WP_000057871.1, WP_000482901.1, BE12_RS02455, WP_000488340.1, BE12_RS14790, BE12_RS19290

Subsystem: Miscellaneous